# Protein export - Alteromonas sp. CI.11.F.A3
KEGG pathway altf03060
Organism: Alteromonas sp. CI.11.F.A3 (Prokaryotes > Bacteria > other Gammaproteobacteria > Alteromonas)
Derived from the reference map by orthology, which does not show that the pathway is active here.
Only part of this genome's gene assignments is listed here.
Class: Genetic Information Processing > Folding, sorting and degradation

## Genes
ffs (R1T43_15375): signal recognition particle 4.5S RNA [K01983]
secG (R1T43_11940): preprotein translocase subunit SecG [K03075]
secY (R1T43_03155): preprotein translocase subunit SecY [K03076]
